Aliivibrio_sp_A37_bc81_testmultiplegenomes (TheMEMOLab/SalmonMicrobialGenomeAtlas_SMGA): Methionine and cysteine metabolism
Organism: an organism or community that the file does not name
21 reactions and 22 genes.

reaction | equation | compartment | EC | gene rule | PMID
Methyltransferase | 5 Methyltetrahydropteroyltri L glutamate + S-Adenosyl-L-homocysteine + H+ <=> S-Adenosyl-L-methionine + Tetrahydropteroyltri L glutamate | cytosol | - | Aliivibrio_sp._A37_bc81__testmultiplegenomes.RAST.CDS.1217 | -
S-adenosylhomocysteine nucleosidase reversible | S-Adenosyl-L-homocysteine + H2O <=> Adenine + S-Ribosyl-L-homocysteine | cytosol | 3.2.2.9 | Aliivibrio_sp._A37_bc81__testmultiplegenomes.RAST.CDS.1611 | -
S-ribosylhomocysteine cleavage enzyme | S-Ribosyl-L-homocysteine => 4,5-dihydroxy-2,3-pentanedione + L-homocysteine | cytosol | 4.4.1.21 | Aliivibrio_sp._A37_bc81__testmultiplegenomes.RAST.CDS.2615 | -
5-MethyltetrahydrofolateL-homocysteine S-methyltransferase | 5-Methyltetrahydrofolate + L-homocysteine <=> H+ + L-methionine + 5,6,7,8-Tetrahydrofolate | cytosol | - | Aliivibrio_sp._A37_bc81__testmultiplegenomes.RAST.CDS.2390 | -
Methionine Adenosyltransferase | ATP + H2O + L-methionine => S-Adenosyl-L-methionine + phosphate + Diphosphate | cytosol | 2.5.1.6 | Aliivibrio_sp._A37_bc81__testmultiplegenomes.RAST.CDS.2493 | -
5 methyltetrahydropteroyltriglutamate homocysteine S methyltransferase | 5 Methyltetrahydropteroyltri L glutamate + L-homocysteine => L-methionine + Tetrahydropteroyltri L glutamate | cytosol | - | Aliivibrio_sp._A37_bc81__testmultiplegenomes.RAST.CDS.1217 | -
homoserine O-succinyltransferase | L-homoserine + Succinyl-CoA => CoA + O-Succinyl-L-homoserine | cytosol | 2.3.1.46 | Aliivibrio_sp._A37_bc81__testmultiplegenomes.RAST.CDS.1544 | -
O-succinylhomoserine lyase (L-cysteine) | L-cysteine + O-Succinyl-L-homoserine => L-cystathionine + H+ + Succinate | cytosol | 2.5.1.48 | Aliivibrio_sp._A37_bc81__testmultiplegenomes.RAST.CDS.1748 | -
cystathionine b-lyase | L-cystathionine + H2O => L-homocysteine + Ammonium + Pyruvate | cytosol | 4.4.1.8 | Aliivibrio_sp._A37_bc81__testmultiplegenomes.RAST.CDS.598 | -
O-succinylhomoserine lyase (H2S), irreversible | Hydrogen sulfide + O-Succinyl-L-homoserine => H+ + L-homocysteine + Succinate | cytosol | 2.5.1.-, 2.5.1.48 | Aliivibrio_sp._A37_bc81__testmultiplegenomes.RAST.CDS.1748 | -
O-succinylhomoserine lyase (elimination) | H2O + O-Succinyl-L-homoserine => 2-Oxobutanoate + H+ + Ammonium + Succinate | cytosol | - | Aliivibrio_sp._A37_bc81__testmultiplegenomes.RAST.CDS.1748 | -
L-methionine-S-oxide reductase | L-Methionine Sulfoxide + Reduced thioredoxin => H2O + L-methionine + Oxidized thioredoxin | cytosol | 1.8.4.13, 1.8.4.14 | Aliivibrio_sp._A37_bc81__testmultiplegenomes.RAST.CDS.3573 | -
cysteine synthase (Thiosulfate) | O-Acetyl-L-serine + Reduced thioredoxin + thiosulfate(2-) <=> Acetate + L-cysteine + H+ + Sulfite + Oxidized thioredoxin | cytosol | - | Aliivibrio_sp._A37_bc81__testmultiplegenomes.RAST.CDS.1403 | -
Cysteine Transaminase | 2-Oxoglutarate + L-cysteine <=> L-glutamate + 3-mercaptopyruvate | cytosol | 2.6.1.1, 2.6.1.3 | Aliivibrio_sp._A37_bc81__testmultiplegenomes.RAST.CDS.955 or Aliivibrio_sp._A37_bc81__testmultiplegenomes.RAST.CDS.3391 | -
O-Acetyl-L-homoserine succinate-lyase (adding cysteine) | O-Acetyl-L-homoserine + L-cysteine => Acetate + L-cystathionine + H+ | cytosol | 2.5.1.48 | Aliivibrio_sp._A37_bc81__testmultiplegenomes.RAST.CDS.1748 | -
L-methionine-R-sulfoxide reductase | L-methionine-R-sulfoxide + Reduced thioredoxin => H2O + L-methionine + Oxidized thioredoxin | cytosol | 1.8.4.14 | Aliivibrio_sp._A37_bc81__testmultiplegenomes.RAST.CDS.690 | -
phosphoadenylyl-sulfate reductase (glutaredoxin) | glutaredoxin (reduced) + Phosphoadenosine phosphosulfate => glutaredoxin (oxidized) + 2 H+ + adenosine 3,5-bismonophosphate(4-) + Sulfite | cytosol | 1.8.4.8 | Aliivibrio_sp._A37_bc81__testmultiplegenomes.RAST.CDS.1065 or Aliivibrio_sp._A37_bc81__testmultiplegenomes.RAST.CDS.289 | -
RE3009C | Phosphoadenosine phosphosulfate + Reduced thioredoxin => 2 H+ + adenosine 3,5-bismonophosphate(4-) + Sulfite + Oxidized thioredoxin | cytosol | - | Aliivibrio_sp._A37_bc81__testmultiplegenomes.RAST.CDS.2358 or (Aliivibrio_sp._A37_bc81__testmultiplegenomes.RAST.CDS.4076 or Aliivibrio_sp._A37_bc81__testmultiplegenomes.RAST.CDS.2107) | -
Serine acetyltransferase (EC 2.3.1.30) | Acetyl-CoA + L-serine => O-Acetyl-L-serine + CoA | cytosol | - | Aliivibrio_sp._A37_bc81__testmultiplegenomes.RAST.CDS.1830 | -
cysteine synthase | O-Acetyl-L-serine + Hydrogen sulfide => Acetate + L-cysteine + H+ | cytosol | 2.5.1.47, 2.5.1.65 | Aliivibrio_sp._A37_bc81__testmultiplegenomes.RAST.CDS.1403 | -
L-Serine Ammonia-Lyase Ec:4.3.1.17 | L-serine => Ammonium + Pyruvate | cytosol | - | ((Aliivibrio_sp._A37_bc81__testmultiplegenomes.RAST.CDS.588 or Aliivibrio_sp._A37_bc81__testmultiplegenomes.RAST.CDS.3559) and (Aliivibrio_sp._A37_bc81__testmultiplegenomes.RAST.CDS.3559 or Aliivibrio_sp._A37_bc81__testmultiplegenomes.RAST.CDS.588)) or Aliivibrio_sp._A37_bc81__testmultiplegenomes.RAST.CDS.2028 | -

Genes: Aliivibrio_sp._A37_bc81__testmultiplegenomes.RAST.CDS.1217, Aliivibrio_sp._A37_bc81__testmultiplegenomes.RAST.CDS.1611, Aliivibrio_sp._A37_bc81__testmultiplegenomes.RAST.CDS.1403, Aliivibrio_sp._A37_bc81__testmultiplegenomes.RAST.CDS.955, Aliivibrio_sp._A37_bc81__testmultiplegenomes.RAST.CDS.3391, Aliivibrio_sp._A37_bc81__testmultiplegenomes.RAST.CDS.598, Aliivibrio_sp._A37_bc81__testmultiplegenomes.RAST.CDS.1544, Aliivibrio_sp._A37_bc81__testmultiplegenomes.RAST.CDS.2493, Aliivibrio_sp._A37_bc81__testmultiplegenomes.RAST.CDS.1748, Aliivibrio_sp._A37_bc81__testmultiplegenomes.RAST.CDS.3573, Aliivibrio_sp._A37_bc81__testmultiplegenomes.RAST.CDS.690, Aliivibrio_sp._A37_bc81__testmultiplegenomes.RAST.CDS.2390, Aliivibrio_sp._A37_bc81__testmultiplegenomes.RAST.CDS.1065, Aliivibrio_sp._A37_bc81__testmultiplegenomes.RAST.CDS.289, Aliivibrio_sp._A37_bc81__testmultiplegenomes.RAST.CDS.2358, Aliivibrio_sp._A37_bc81__testmultiplegenomes.RAST.CDS.4076, Aliivibrio_sp._A37_bc81__testmultiplegenomes.RAST.CDS.2107, Aliivibrio_sp._A37_bc81__testmultiplegenomes.RAST.CDS.2615, Aliivibrio_sp._A37_bc81__testmultiplegenomes.RAST.CDS.1830, Aliivibrio_sp._A37_bc81__testmultiplegenomes.RAST.CDS.588, Aliivibrio_sp._A37_bc81__testmultiplegenomes.RAST.CDS.3559, Aliivibrio_sp._A37_bc81__testmultiplegenomes.RAST.CDS.2028